A KEGG organism pathway
Organism: Synechococcus elongatus UTEX 2973 (Prokaryotes > Bacteria > Cyanobacteriota > Synechococcus)
The steps and any description are KEGG's general ones. This genome's genes are matched to them by orthology.

Reactions
* L-Tyrosine <=> 3-(4-Hydroxyphenyl)pyruvate. L-Tyrosine + 2-Oxoglutarate <=> 3-(4-Hydroxyphenyl)pyruvate + L-Glutamate (R00734, EC 2.6.1.1, 2.6.1.9). Catalysed by aspartate aminotransferase: M744_03485; histidinol-phosphate aminotransferase: M744_11535.
* Tyramine => 4-Hydroxyphenylacetaldehyde. Tyramine + H2O + Oxygen <=> 4-Hydroxyphenylacetaldehyde + Ammonia + Hydrogen peroxide (R02382, EC 1.4.3.4). Catalysed by monoamine oxidase: M744_01140.
* Dopamine => 3,4-Dihydroxyphenylacetaldehyde. Dopamine + H2O + Oxygen <=> 3,4-Dihydroxyphenylacetaldehyde + Ammonia + Hydrogen peroxide (R04300, EC 1.4.3.4). Catalysed by monoamine oxidase: M744_01140.
* 3-Methoxytyramine => 3-Methoxy-4-hydroxyphenylacetaldehyde. 3-Methoxytyramine + H2O + Oxygen <=> 3-Methoxy-4-hydroxyphenylacetaldehyde + Hydrogen peroxide + Ammonia (R04890, EC 1.4.3.4). Catalysed by monoamine oxidase: M744_01140.
* L-Noradrenaline => 3,4-Dihydroxymandelaldehyde. L-Noradrenaline + H2O + Oxygen <=> 3,4-Dihydroxymandelaldehyde + Ammonia + Hydrogen peroxide (R02532, EC 1.4.3.4). Catalysed by monoamine oxidase: M744_01140.
* L-Normetanephrine => 3-Methoxy-4-hydroxyphenylglycolaldehyde. L-Normetanephrine + H2O + Oxygen <=> 3-Methoxy-4-hydroxyphenylglycolaldehyde + Ammonia + Hydrogen peroxide (R04893, EC 1.4.3.4). Catalysed by monoamine oxidase: M744_01140.
* L-Adrenaline => 3,4-Dihydroxymandelaldehyde. L-Adrenaline + H2O + Oxygen <=> 3,4-Dihydroxymandelaldehyde + Methylamine + Hydrogen peroxide (R02919, EC 1.4.3.4). Catalysed by monoamine oxidase: M744_01140.
* L-Metanephrine => 3-Methoxy-4-hydroxyphenylglycolaldehyde. L-Metanephrine + H2O + Oxygen <=> 3-Methoxy-4-hydroxyphenylglycolaldehyde + Hydrogen peroxide + Methylamine (R04894, EC 1.4.3.4). Catalysed by monoamine oxidase: M744_01140.
* 3,4-Dihydroxyphenylethyleneglycol <=> 3,4-Dihydroxymandelaldehyde. 3,4-Dihydroxyphenylethyleneglycol + NAD+ <=> 3,4-Dihydroxymandelaldehyde + NADH + H+ (R04880, EC 1.1.1.1). Catalysed by S-(hydroxymethyl)glutathione dehydrogenase / alcohol dehydrogenase: M744_00670.

The pathway described above: Tyrosine metabolism - Synechococcus elongatus UTEX 2973
KEGG pathway syu00350
Class: Metabolism > Amino acid metabolism
